Bacteroides_massiliensis_B846dnLKV334 (opencobra/cobratoolbox): Nucleotide interconversion
Organism: Phocaeicola massiliensis
68 reactions and 37 genes.

1. 2,3-Cyclic UMP 3-nucleotidohydrolase
   H2O + 2',3'-cyclic UMP(1-) -> H+ + 3'-UMP(2-)  (cytosol)
   Genes: g.29559.CDS.1499 or g.29559.CDS.403 or g.29559.CDS.1592

2. 2,3-Cyclic CMP 3-nucleotidohydrolase
   H2O + 2,3-Cyclic CMP -> H+ + 3-cmp  (cytosol)
   Genes: g.29559.CDS.1592 or g.29559.CDS.403 or g.29559.CDS.1499

3. 2,3-Cyclic AMP 3-nucleotidohydrolase
   H2O + 2,3-Cyclic AMP -> H+ + 3'-AMP(2-)  (cytosol)
   Genes: g.29559.CDS.1592 or g.29559.CDS.1499 or g.29559.CDS.403

4. 2,3-Cyclic GMP 3-nucleotidohydrolase
   H2O + 2,3-Cyclic GMP -> H+ + 3-GMP  (cytosol)
   Genes: g.29559.CDS.1592 or g.29559.CDS.1499 or g.29559.CDS.403

5. deoxycytidine kinase
   ATP + Deoxycytidine <-> H+ + ADP + dCMP  (cytosol)

6. cytidylate kinase (dCMP), EC 2.7.4.13, 2.7.4.14, 2.7.4.25
   ATP + dCMP <-> ADP + dCDP  (cytosol)
   Genes: g.29559.CDS.256 or g.29559.CDS.441

7. adenylate kinase (dCTP)
   AMP + dCTP <-> ADP + dCDP  (cytosol)
   Genes: 1121098.3.peg.3150 or 1121098.3.peg.3151

8. nucleoside-diphosphate kinase (ATP:dCDP), EC 2.7.4.6
   ATP + dCDP <-> ADP + dCTP  (cytosol)
   Genes: g.29559.CDS.2202

9. adenylate kinase, EC 2.7.4.3
   ATP + AMP <-> 2 ADP  (cytosol)
   Genes: 1121098.3.peg.3150 or 1121098.3.peg.3151

10. adentylate kinase (GTP), EC 2.7.4.10, 2.7.4.4
   AMP + GTP <-> ADP + GDP  (cytosol)
   Genes: 1121098.3.peg.3150 or 1121098.3.peg.3151

11. ADPribose diphosphatase, EC 3.6.1.13
   H2O + ADPribose -> 2 H+ + AMP + alpha-D-Ribose 5-phosphate  (cytosol)
   Genes: g.29559.CDS.1712

12. adenylyl-selenate kinase, EC 2.7.1.25
   ATP + Adenylylselenate -> H+ + ADP + 3'-Phosphoadenylylselenate  (cytosol)
   Genes: 1121098.3.peg.3205

13. adenylosuccinate synthase, EC 6.3.4.4
   GTP + L-aspartate(1-) + IMP -> 2 H+ + phosphate + GDP + N6-(1,2-Dicarboxyethyl)-AMP  (cytosol)
   Genes: 1121098.3.peg.2245

14. AMP nucleosidase, EC 3.2.2.4
   H2O + AMP -> Adenine + alpha-D-Ribose 5-phosphate  (cytosol)
   Genes: g.29559.CDS.1452

15. purine-nucleoside phosphorylase (Adenosine), EC 2.4.2.1
   phosphate + Adenosine <-> Adenine + alpha-D-Ribose 1-phosphate  (cytosol)
   Genes: g.29559.CDS.1904

16. purine-nucleoside phosphorylase (Xanthosine), EC 2.4.2.-, 2.4.2.1
   phosphate + xanthosine <-> alpha-D-Ribose 1-phosphate + Xanthine  (cytosol)
   Genes: g.29559.CDS.1904

17. 3',5'-bisphosphate nucleotidase, EC 3.1.3.7, 3.1.3.97
   H2O + adenosine 3',5'-bismonophosphate(4-) -> phosphate + AMP  (cytosol)
   Genes: g.29559.CDS.3495

18. ATPcytidine 5-phosphotransferase, EC 2.7.1.213, 2.7.1.48
   ATP + Cytidine -> H+ + ADP + CMP  (cytosol)
   Genes: g.29559.CDS.2176 or g.29559.CDS.3281

19. cytidine kinase (GTP), EC 2.7.1.213, 2.7.1.48
   GTP + Cytidine -> H+ + GDP + CMP  (cytosol)
   Genes: g.29559.CDS.2176 or g.29559.CDS.3281

20. cytidylate kinase (CMP), EC 2.7.4.14, 2.7.4.25
   ATP + CMP <-> ADP + CDP  (cytosol)
   Genes: g.29559.CDS.256 or g.29559.CDS.441

21. adenylate kinase (CTP)
   AMP + CTP <-> ADP + CDP  (cytosol)
   Genes: 1121098.3.peg.3150 or 1121098.3.peg.3151

22. nucleoside-diphosphate kinase (ATP:CDP), EC 2.7.4.6
   ATP + CDP <-> ADP + CTP  (cytosol)
   Genes: g.29559.CDS.2202

23. ribonucleoside-triphosphate reductase (CTP), EC 1.17.4.2
   CTP + Reduced thioredoxin -> H2O + dCTP + Oxidized thioredoxin  (cytosol)
   Genes: g.29559.CDS.3386

24. deoxyuridine kinase (ATP:Deoxyuridine), EC 2.7.1.145, 2.7.1.21
   ATP + Deoxyuridine -> H+ + ADP + dUMP  (cytosol)
   Genes: g.29559.CDS.3392

25. thymidylate synthase, EC 2.1.1.45
   dUMP + 5,10-Methylenetetrahydrofolate -> 7,8-Dihydrofolate + dTMP  (cytosol)
   Genes: g.29559.CDS.3545 or g.29559.CDS.206

26. dTMP kinase, EC 2.7.4.12, 2.7.4.13, 2.7.4.9
   ATP + dTMP -> ADP + dTDP  (cytosol)
   Genes: unknown gene

27. adenylate kinase (dTTP)
   AMP + dTTP <-> ADP + dTDP  (cytosol)
   Genes: 1121098.3.peg.3150 or 1121098.3.peg.3151

28. nucleoside-diphosphate kinase (ATP:dTDP), EC 2.7.4.6
   ATP + dTDP <-> ADP + dTTP  (cytosol)
   Genes: g.29559.CDS.2202

29. Nucleoside triphosphate pyrophosphorylase (dttp), EC 3.6.1.19, 3.6.1.9
   H2O + dTTP -> H+ + Diphosphate + dTMP  (cytosol)

30. ATP:dUMP phosphotransferase
   ATP + dUMP <-> ADP + dUDP  (cytosol)
   Genes: g.29559.CDS.623 or g.29559.CDS.3743

31. adenylate kinase (dUTP)
   AMP + dUTP <-> ADP + dUDP  (cytosol)
   Genes: 1121098.3.peg.3150 or 1121098.3.peg.3151

32. Nucleoside-diphosphate kinase (ATP:dUDP), EC 2.7.4.6
   ATP + dUDP <-> ADP + dUTP  (cytosol)
   Genes: g.29559.CDS.2202

33. deoxyuridine phosphorylase, EC 2.4.2.1, 2.4.2.2, 2.4.2.3
   phosphate + Deoxyuridine <-> 2-Deoxy-D-ribose 1-phosphate + uracil  (cytosol)
   Genes: g.29559.CDS.1904

34. IMP dehydrogenase, EC 1.1.1.205
   H2O + NAD+ + IMP -> H+ + NADH + Xanthosine 5'-phosphate  (cytosol)
   Genes: 1121098.3.peg.2430

35. GMP synthase, EC 6.3.5.2
   H2O + ATP + L-glutamine + Xanthosine 5'-phosphate -> 2 H+ + L-glutamate(1-) + AMP + Diphosphate + GMP  (cytosol)
   Genes: 1121098.3.peg.1564

36. guanylate kinase (GMP:ATP), EC 2.7.4.8
   ATP + GMP <-> ADP + GDP  (cytosol)
   Genes: g.29559.CDS.3743 or g.29559.CDS.3743

37. guanylate kinase (GMPdATP), EC 2.7.4.8
   dATP + GMP <-> GDP + dADP  (cytosol)
   Genes: g.29559.CDS.3743

38. adenylate kinase (dATP)
   AMP + dATP <-> ADP + dADP  (cytosol)
   Genes: 1121098.3.peg.3150 or 1121098.3.peg.3151

39. Nucleoside-diphosphate kinase (ATP:dADP), EC 2.7.4.6
   ATP + dADP <-> ADP + dATP  (cytosol)
   Genes: g.29559.CDS.2202

40. ATP:AMP phosphotransferase Purine metabolism EC:2.7.4.11
   ATP + dAMP(2-) <-> ADP + dADP  (cytosol)
   Genes: g.29559.CDS.3367 or g.29559.CDS.3751

41. 5'-nucleotidase (GMP), EC 3.1.3.5
   H2O + GMP -> phosphate + Guanosine  (cytosol)
   Genes: g.29559.CDS.1592 or g.29559.CDS.1499

42. Guanosine aminohydrolase EC:3.5.4.15
   H2O + H+ + Guanosine <-> Ammonium + xanthosine  (cytosol)
   Genes: g.29559.CDS.1498

43. 5'-nucleotidase (XMP), EC 3.1.3.5
   H2O + Xanthosine 5'-phosphate -> phosphate + xanthosine  (cytosol)
   Genes: g.29559.CDS.1499 or g.29559.CDS.1592

44. nucleoside-diphosphate kinase (ATP:GDP), EC 2.7.4.6
   ATP + GDP <-> ADP + GTP  (cytosol)
   Genes: g.29559.CDS.2202

45. nucleoside-diphosphate kinase (ATP:UDP), EC 2.7.4.6
   ATP + UDP <-> ADP + UTP  (cytosol)
   Genes: 1121098.3.peg.2459

46. CTP synthase (NH3), EC 6.3.4.2
   Ammonium + ATP + UTP -> 2 H+ + ADP + phosphate + CTP  (cytosol)
   Genes: g.29559.CDS.1553 or g.29559.CDS.2975

47. UTPcytidine 5-phosphotransferase
   UTP + Cytidine -> H+ + CMP + UDP  (cytosol)
   Genes: g.29559.CDS.2176 or g.29559.CDS.3281

48. ribonucleoside-triphosphate reductase (UTP), EC 1.17.4.2
   Reduced thioredoxin + UTP -> H2O + dUTP + Oxidized thioredoxin  (cytosol)
   Genes: g.29559.CDS.3386

49. Uridine triphosphate:AMP phosphotransferase
   AMP + UTP <-> ADP + UDP  (cytosol)
   Genes: 1121098.3.peg.3150 or 1121098.3.peg.3151

50. 5'-nucleotidase (dAMP), EC 3.1.3.5, 3.1.3.89
   H2O + dAMP(2-) -> phosphate + 2-deoxyadenosine  (cytosol)
   Genes: g.29559.CDS.1592 or g.29559.CDS.1499

51. 5'-nucleotidase (AMP), EC 3.1.3.5
   H2O + AMP -> phosphate + Adenosine  (cytosol)
   Genes: g.29559.CDS.1499 or g.29559.CDS.1592

52. adenosine kinase, EC 2.7.1.20, 2.7.1.74
   ATP + Adenosine -> H+ + ADP + AMP  (cytosol)
   Genes: g.29559.CDS.1143

53. guanosine-3,5-bis(diphosphate) 3-diphosphatase, EC 3.1.7.2
   H2O + Guanosine 3,5-bis(diphosphate) -> Diphosphate + GDP  (cytosol)
   Genes: g.29559.CDS.185

54. ribonucleoside-triphosphate reductase (ATP), EC 1.17.4.2
   ATP + Reduced thioredoxin -> H2O + dATP + Oxidized thioredoxin  (cytosol)
   Genes: g.29559.CDS.3386

55. ribonucleoside-triphosphate reductase (GTP), EC 1.17.4.2
   GTP + Reduced thioredoxin -> H2O + dGTP + Oxidized thioredoxin  (cytosol)
   Genes: g.29559.CDS.3386

56. adenylate kinase (dGTP)
   AMP + dGTP <-> ADP + dGDP  (cytosol)
   Genes: 1121098.3.peg.3150 or 1121098.3.peg.3151

57. deoxyguanylate kinase (dGMP:ATP), EC 2.7.4.12, 2.7.4.13, 2.7.4.8
   ATP + dGMP <-> ADP + dGDP  (cytosol)
   Genes: g.29559.CDS.3743 or g.29559.CDS.3743

58. Nucleoside-diphosphate kinase (ATP:dGDP), EC 2.7.4.6
   ATP + dGDP <-> ADP + dGTP  (cytosol)
   Genes: g.29559.CDS.2202

59. Nucleoside triphosphate tripolyhydrolase, EC 3.1.5.1
   H2O + dGTP -> triphosphate(5-) + Deoxyguanosine  (cytosol)
   Genes: g.29559.CDS.127 or g.29559.CDS.2757

60. ATP:deoxyguanosine 5-phosphotransferase Purine metabolism EC:2.7.1.113
   ATP + Deoxyguanosine -> H+ + ADP + dGMP  (cytosol)

61. 5'-nucleotidase (dGMP), EC 3.1.3.5, 3.1.3.89
   H2O + dGMP -> phosphate + Deoxyguanosine  (cytosol)
   Genes: g.29559.CDS.1499 or g.29559.CDS.1592

62. adenylate kinase (Inorganic triphosphate), EC 2.7.4.3
   AMP + triphosphate(5-) <-> ADP + Diphosphate  (cytosol)
   Genes: g.29559.CDS.3751 or g.29559.CDS.3367

63. sulfate adenylyltransferase, EC 2.7.7.4
   H+ + ATP + sulfate -> Diphosphate + 5'-adenylyl sulfate(2-)  (cytosol)
   Genes: g.29559.CDS.3054 or g.29559.CDS.3847

64. adenylyl-sulfate kinase, EC 2.7.1.25
   ATP + 5'-adenylyl sulfate(2-) -> H+ + ADP + (2R,3S,4R,5R)-5-(6-amino-9H-purin-9-yl)-4-hydroxy-2-({[(sulfonatooxy)phosphinato]oxy}methyl)oxolan-3-yl phosphate  (cytosol)
   Genes: 1121098.3.peg.3205

65. thymidine kinase (ATP:thymidine), EC 2.7.1.145, 2.7.1.21
   ATP + Thymidine -> H+ + ADP + dTMP  (cytosol)
   Genes: g.29559.CDS.3392

66. UMP kinase, EC 2.7.4.14, 2.7.4.22, 2.7.4.4
   ATP + UMP <-> ADP + UDP  (cytosol)
   Genes: 1121098.3.peg.21

67. ITPcytidine 5-phosphotransferase
   Cytidine + ITP(3-) -> H+ + CMP + IDP(3-)  (cytosol)
   Genes: g.29559.CDS.256 or g.29559.CDS.441

68. nucleoside-diphosphate kinase (ATP:IDP), EC 2.7.4.6
   ATP + IDP(3-) <-> ADP + ITP(3-)  (cytosol)
   Genes: g.29559.CDS.2202